Arnold2014_fum2_Cntl_Loopless_tpt2 (HAHerrmann/FluxSamplingCol0Fum2): transport
Organism: Arabidopsis thaliana
123 reactions.

reaction | equation | compartment | EC | gene rule | PMID
SO4 diffusion | Sulfate [cytosol] → Sulfate [chloroplast] | several | - | - | - Closed in the default model.
NO2 transporter | Nitrite [cytosol] → Nitrite [chloroplast] | several | - | - | -
Nucleotide transporter | Orthophosphate [chloroplast] + ATP [cytosol] + ADP [chloroplast] → ADP [cytosol] + ATP [chloroplast] + Orthophosphate [cytosol] | several | - | - | -
ADP/ATP carrier | ADP [cytosol] + ATP [mitochondrion] + Orthophosphate [cytosol] → ADP [mitochondrion] + Orthophosphate [mitochondrion] + ATP [cytosol] | several | - | - | -
Brittle1 protein transporter | Adenosine 5-phosphate [chloroplast] → Adenosine 5-phosphate [cytosol] | several | - | - | - Closed in the default model.
NAD transporter | NAD+ [cytosol] + Adenosine 5-phosphate [chloroplast] ⇌ Adenosine 5-phosphate [cytosol] + NAD+ [chloroplast] | several | - | - | -
Brittle1 protein transporter | ADP [chloroplast] → ADP [cytosol] | several | - | - | -
Brittle1 protein transporter | ATP [chloroplast] → ATP [cytosol] | several | - | - | - Closed in the default model.
NAD transporter | ADP [chloroplast] + NAD+ [cytosol] ⇌ ADP [cytosol] + NAD+ [chloroplast] | several | - | - | -
TP/Pi translocator | Orthophosphate [cytosol] + 3-Phosphoglycerate [chloroplast] → Orthophosphate [chloroplast] + 3-Phosphoglycerate [cytosol] | several | - | - | -
TP/Pi translocator | Orthophosphate [cytosol] + Dihydroxyacetone phosphate [chloroplast] → Orthophosphate [chloroplast] + Dihydroxyacetone phosphate [cytosol] | several | - | - | - Closed in the default model.
PEP/Pi translocator | Orthophosphate [chloroplast] + Phosphoenolpyruvate [cytosol] → Phosphoenolpyruvate [chloroplast] + Orthophosphate [cytosol] | several | - | - | - Closed in the default model.
GCA/GCEA shuffle | Glycolate [chloroplast] → Glycolate [cytosol] | several | - | - | - Closed in the default model.
GCA diffusion | Glycolate [cytosol] → Glycolate [peroxisome] | several | - | - | - Closed in the default model.
GCA/GCEA shuffle | Glycerate [cytosol] → Glycerate [chloroplast] | several | - | - | - Closed in the default model.
G6P exporter | Orthophosphate [chloroplast] + Glucose 6-phosphate [cytosol] ⇌ Orthophosphate [cytosol] + Glucose 6-phosphate [chloroplast] | several | - | - | -
Glc transporter | Glucose [chloroplast] → Glucose [cytosol] | several | - | - | - Closed in the default model.
Mas exporter | Maltose [chloroplast] → Maltose [cytosol] | several | - | - | - Closed in the default model.
Polyol transporter 5 | Ribose [cytosol] → Ribose [chloroplast] | several | - | - | - Closed in the default model.
Dicarboxylate carrier | Orthophosphate [mitochondrion] + Succinate [cytosol] → Succinate [mitochondrion] + Orthophosphate [cytosol] | several | - | - | - Closed in the default model.
Di-/ri-carboxylate carrier | Succinate [cytosol] + Citrate [mitochondrion] ⇌ Succinate [mitochondrion] + Citrate [cytosol] | several | - | - | -
Di-/ri-carboxylate carrier | Oxaloacetate [cytosol] + Citrate [mitochondrion] ⇌ Oxaloacetate [mitochondrion] + Citrate [cytosol] | several | - | - | -
Di-/ri-carboxylate carrier | Oxaloacetate [cytosol] + Isocitrate [mitochondrion] ⇌ Isocitrate [cytosol] + Oxaloacetate [mitochondrion] | several | - | - | -
Di-/ri-carboxylate carrier | Oxaloacetate [cytosol] + cis-Aconitate [mitochondrion] ⇌ Oxaloacetate [mitochondrion] + cis-Aconitate [cytosol] | several | - | - | -
Di-/ri-carboxylate carrier | Malate [cytosol] + Isocitrate [mitochondrion] ⇌ Isocitrate [cytosol] + Malate [mitochondrion] | several | - | - | -
Di-/ri-carboxylate carrier | Citrate [mitochondrion] + alpha-Ketoglutarate, 2-Oxoglutarate [cytosol] → alpha-Ketoglutarate, 2-Oxoglutarate [mitochondrion] + Citrate [cytosol] | several | - | - | - Closed in the default model.
Di-/ri-carboxylate carrier | Isocitrate [mitochondrion] + alpha-Ketoglutarate, 2-Oxoglutarate [cytosol] → alpha-Ketoglutarate, 2-Oxoglutarate [mitochondrion] + Isocitrate [cytosol] | several | - | - | - Closed in the default model.
Di-/ri-carboxylate carrier | alpha-Ketoglutarate, 2-Oxoglutarate [cytosol] + cis-Aconitate [mitochondrion] → alpha-Ketoglutarate, 2-Oxoglutarate [mitochondrion] + cis-Aconitate [cytosol] | several | - | - | - Closed in the default model.
Di-/ri-carboxylate carrier | Isocitrate [mitochondrion] + Succinate [cytosol] → Succinate [mitochondrion] + Isocitrate [cytosol] | several | - | - | - Closed in the default model.
Di-/ri-carboxylate carrier | Succinate [cytosol] + cis-Aconitate [mitochondrion] → Succinate [mitochondrion] + cis-Aconitate [cytosol] | several | - | - | - Closed in the default model.
SCA/Fum carrier | Succinate [cytosol] + Fumarate [mitochondrion] → Fumarate [cytosol] + Succinate [mitochondrion] | several | - | - | - Closed in the default model.
B0,+-type amino acid transporter 1 | GABA, 4-Aminobutyrate [cytosol] → GABA, 4-Aminobutyrate [mitochondrion] | several | - | - | - Closed in the default model.
Pro uniporter | Proline [cytosol] → Proline [mitochondrion] | several | - | - | -
P5C exporter | 1-Pyrroline-5-carboxylate [chloroplast] → 1-Pyrroline-5-carboxylate [cytosol] | several | - | - | -
P5C exporter | 1-Pyrroline-5-carboxylate [mitochondrion] → 1-Pyrroline-5-carboxylate [cytosol] | several | - | - | -
Fum exporter | Fumarate [chloroplast] → Fumarate [cytosol] | several | - | - | - Closed in the default model.
H-Cys exporter | Homocysteine [chloroplast] → Homocysteine [cytosol] | several | - | - | - Closed in the default model.
orO exporter | Orotate [mitochondrion] → Orotate [cytosol] | several | - | - | - Closed in the default model.
DHO shuffle | Dihydroorotate [chloroplast] → Dihydroorotate [cytosol] | several | - | - | - Closed in the default model.
DHO shuffle | Dihydroorotate [cytosol] → Dihydroorotate [mitochondrion] | several | - | - | - Closed in the default model.
O2 diffusion | O2, oxygen [cytosol] ⇌ O2, oxygen [chloroplast] | several | - | - | -
O2 diffusion | O2, oxygen [cytosol] ⇌ O2, oxygen [mitochondrion] | several | - | - | -
O2 diffusion | O2, oxygen [cytosol] → O2, oxygen [peroxisome] | several | - | - | - Closed in the default model.
CO2 diffusion | CO2, carbon dioxide [cytosol] ⇌ CO2, carbon dioxide [chloroplast] | several | - | - | -
CO2 diffusion | CO2, carbon dioxide [cytosol] ⇌ CO2, carbon dioxide [mitochondrion] | several | - | - | -
H2O diffusion | H2O, water [cytosol] ⇌ H2O, water [chloroplast] | several | - | - | -
H2O diffusion | H2O, water [cytosol] ⇌ H2O, water [mitochondrion] | several | - | - | -
H2O diffusion | H2O, water [cytosol] → H2O, water [peroxisome] | several | - | - | - Closed in the default model.
Proton diffusion | H+, proton [cytosol] → H+, proton [peroxisome] | several | - | - | - Closed in the default model.
NH4 diffusion | Ammonia [cytosol] ⇌ Ammonia [chloroplast] | several | - | - | -
NH4 diffusion | Ammonia [cytosol] ⇌ Ammonia [mitochondrion] | several | - | - | -
H2S diffusion | Hydrogen sulfide [cytosol] → Hydrogen sulfide [chloroplast] | several | - | - | - Closed in the default model.
H2S diffusion | Hydrogen sulfide [cytosol] → Hydrogen sulfide [mitochondrion] | several | - | - | - Closed in the default model.
AC diffusion | Acetate [cytosol] → Acetate [chloroplast] | several | - | - | - Closed in the default model.
AC diffusion | Acetate [cytosol] → Acetate [mitochondrion] | several | - | - | - Closed in the default model.
Pyr diffusion | Pyruvate [cytosol] ⇌ Pyruvate [chloroplast] | several | - | - | -
Pyr diffusion | Pyruvate [cytosol] → Pyruvate [mitochondrion] | several | - | - | - Closed in the default model.
Pyr diffusion | Pyruvate [cytosol] ⇌ Pyruvate [peroxisome] | several | - | - | -
GCEA diffusion | Glycerate [cytosol] → Glycerate [peroxisome] | several | - | - | - Closed in the default model.
OAA diffusion | Oxaloacetate [cytosol] ⇌ Oxaloacetate [peroxisome] | several | - | - | -
KG diffusion | alpha-Ketoglutarate, 2-Oxoglutarate [cytosol] → alpha-Ketoglutarate, 2-Oxoglutarate [peroxisome] | several | - | - | - Closed in the default model.
Asn diffusion | Asparagine [cytosol] → Asparagine [peroxisome] + H+, proton [peroxisome] | several | - | - | - Closed in the default model.
Asp diffusion | Aspartate [cytosol] ⇌ Aspartate [peroxisome] | several | - | - | -
Cys diffusion | Cysteine [cytosol] → Cysteine [peroxisome] | several | - | - | - Closed in the default model.
Gln diffusion | Glutamine [cytosol] → H+, proton [peroxisome] + Glutamine [peroxisome] | several | - | - | - Closed in the default model.
Gly diffusion | Glycine [cytosol] → Glycine [peroxisome] | several | - | - | - Closed in the default model.
Met diffusion | Methionine [cytosol] ⇌ Methionine [peroxisome] | several | - | - | -
Pro diffusion | Proline [cytosol] → Proline [peroxisome] | several | - | - | - Closed in the default model.
Ala exporter | Alanine [chloroplast] → Alanine [cytosol] | several | - | - | -
B0,+-type amino acid transporter 1 | Alanine [cytosol] → Alanine [mitochondrion] | several | - | - | - Closed in the default model.
Ala diffusion | Alanine [cytosol] ⇌ Alanine [peroxisome] | several | - | - | -
Arg exporter | Arginine [chloroplast] → Arginine [cytosol] | several | - | - | -
B0,+-type amino acid transporter 1 | Arginine [cytosol] ⇌ Arginine [mitochondrion] | several | - | - | -
Basic amino acid carriers | Arginine [cytosol] + Histidine [mitochondrion] → Histidine [cytosol] + Arginine [mitochondrion] | several | - | - | - Closed in the default model.
His diffusion | Histidine [cytosol] → Histidine [peroxisome] | several | - | - | - Closed in the default model.
His importer | Histidine [cytosol] → Histidine [mitochondrion] | several | - | - | - Closed in the default model.
Basic amino acid carriers | Arginine [cytosol] + Lysine [mitochondrion] → Arginine [mitochondrion] + Lysine [cytosol] | several | - | - | - Closed in the default model.
B0,+-type amino acid transporter 1 | Lysine [cytosol] → Lysine [mitochondrion] | several | - | - | - Closed in the default model.
Lys diffusion | Lysine [cytosol] → Lysine [peroxisome] | several | - | - | - Closed in the default model.
Arg diffusion | Arginine [cytosol] → Arginine [peroxisome] | several | - | - | - Closed in the default model.
Asn importer | Asparagine [cytosol] → H+, proton [chloroplast] + Asparagine [chloroplast] | several | - | - | - Closed in the default model.
PRPP exporter | H+, proton [chloroplast] + 5-Phosphoribosyl 1-pyrophosphate [chloroplast] → 5-Phosphoribosyl 1-pyrophosphate [cytosol] | several | - | - | - Closed in the default model.
Asn importer | Asparagine [cytosol] → Asparagine [mitochondrion] | several | - | - | - Closed in the default model.
His exporter | Histidine [chloroplast] → Histidine [cytosol] | several | - | - | - Closed in the default model.
Ile exporter | Isoleucine [chloroplast] → Isoleucine [cytosol] | several | - | - | - Closed in the default model.
Ile diffusion | Isoleucine [cytosol] → Isoleucine [peroxisome] | several | - | - | - Closed in the default model.
Ile importer | Isoleucine [cytosol] → Isoleucine [mitochondrion] | several | - | - | - Closed in the default model.
Leu exporter | Leucine [chloroplast] → Leucine [cytosol] | several | - | - | - Closed in the default model.
Leu diffusion | Leucine [cytosol] → Leucine [peroxisome] | several | - | - | - Closed in the default model.
Leu importer | Leucine [cytosol] → Leucine [mitochondrion] | several | - | - | - Closed in the default model.
Lys exporter | Lysine [chloroplast] → Lysine [cytosol] | several | - | - | - Closed in the default model.
Met importer | Methionine [cytosol] → Methionine [chloroplast] | several | - | - | - Closed in the default model.
Met importer | Methionine [cytosol] → Methionine [mitochondrion] | several | - | - | - Closed in the default model.
Phe exporter | Phenylalanine [chloroplast] → Phenylalanine [cytosol] | several | - | - | - Closed in the default model.
Phe diffusion | Phenylalanine [cytosol] → Phenylalanine [peroxisome] | several | - | - | - Closed in the default model.
Phe importer | Phenylalanine [cytosol] → Phenylalanine [mitochondrion] | several | - | - | - Closed in the default model.
Pro importer | Proline [cytosol] → Proline [chloroplast] | several | - | - | - Closed in the default model.
Ser exporter | Serine [chloroplast] → Serine [cytosol] | several | - | - | -
Ser diffusion | Serine [cytosol] → Serine [peroxisome] | several | - | - | - Closed in the default model.
Ser importer | Serine [cytosol] → Serine [mitochondrion] | several | - | - | -
Gly/Ser shuffle | Glycine [cytosol] + Serine [mitochondrion] → Serine [cytosol] + Glycine [mitochondrion] | several | - | - | - Closed in the default model.
Thr exporter | Threonine [chloroplast] → Threonine [cytosol] | several | - | - | - Closed in the default model.
Thr diffusion | Threonine [cytosol] → Threonine [peroxisome] | several | - | - | - Closed in the default model.
Thr importer | Threonine [cytosol] → Threonine [mitochondrion] | several | - | - | - Closed in the default model.
Trp exporter | Tryptophan [chloroplast] → Tryptophan [cytosol] | several | - | - | - Closed in the default model.
Trp diffusion | Tryptophan [cytosol] → Tryptophan [peroxisome] | several | - | - | - Closed in the default model.
Trp importer | Tryptophan [cytosol] → Tryptophan [mitochondrion] | several | - | - | - Closed in the default model.
Tyr exporter | Tyrosine [chloroplast] → Tyrosine [cytosol] | several | - | - | - Closed in the default model.
Tyr diffusion | Tyrosine [cytosol] → Tyrosine [peroxisome] | several | - | - | - Closed in the default model.
Tyr importer | Tyrosine [cytosol] → Tyrosine [mitochondrion] | several | - | - | - Closed in the default model.
Val exporter | Valine [chloroplast] → Valine [cytosol] | several | - | - | - Closed in the default model.
Val diffusion | Valine [cytosol] → Valine [peroxisome] | several | - | - | - Closed in the default model.
Val importer | Valine [cytosol] → Valine [mitochondrion] | several | - | - | - Closed in the default model.
Dicarboxylate carrier | Malate [cytosol] + Orthophosphate [mitochondrion] → Orthophosphate [cytosol] + Malate [mitochondrion] | several | - | - | - Closed in the default model.
Dicarboxylate transporter | alpha-Ketoglutarate, 2-Oxoglutarate [cytosol] + Malate [chloroplast] → Malate [cytosol] + alpha-Ketoglutarate, 2-Oxoglutarate [chloroplast] | several | - | - | - Closed in the default model.
Dicarboxylate transporter | Malate [cytosol] + Glutamate [chloroplast] → Malate [chloroplast] + Glutamate [cytosol] | several | - | - | - Closed in the default model.
B0,+-type amino acid transporter 1 | Glutamate [cytosol] → Glutamate [mitochondrion] | several | - | - | - Closed in the default model.
Pro/Glu antiporter | Glutamate [mitochondrion] + Proline [cytosol] → Proline [mitochondrion] + Glutamate [cytosol] | several | - | - | -
Glu diffusion | Glutamate [cytosol] → Glutamate [peroxisome] | several | - | - | - Closed in the default model.
Glu importer | Glutamate [cytosol] → Glutamate [chloroplast] | several | - | - | - Closed in the default model.
Di-/ri-carboxylate carrier | Malate [cytosol] + Citrate [mitochondrion] → Malate [mitochondrion] + Citrate [cytosol] | several | - | - | - Closed in the default model.
Di-/ri-carboxylate carrier | Malate [cytosol] + cis-Aconitate [mitochondrion] → Malate [mitochondrion] + cis-Aconitate [cytosol] | several | - | - | - Closed in the default model.
Mal diffusion | Malate [cytosol] → Malate [peroxisome] | several | - | - | - Closed in the default model.